# Degradation of aromatic compounds - Tateyamaria sp. SN3-11
KEGG pathway tate01220
Organism: Tateyamaria sp. SN3-11 (Prokaryotes > Bacteria > Alphaproteobacteria > Tateyamaria)
Derived from the reference map by orthology, which does not show that the pathway is active here.
Only part of this genome's gene assignments is listed here.
Class: Pathway map

Microorganisms are known to be capable of degrading diverse chemical substances including man-made chemicals in the environment that are mostly aromatic compounds. This diagram illustrates combination patterns of reaction modules for biodegradation of aromatic compounds, consisting of three main types of ring dihydroxylation modules, followed by meta- or ortho-cleavage modules, together with an optional preprocessing module for converting methyl group to carboxyl group on the aromatic ring.

## Reactions
2-Hydroxy-5-carboxymethylmuconate semialdehyde => 5-Carboxymethyl-2-hydroxymuconate. 2-Hydroxy-5-carboxymethylmuconate semialdehyde + NAD+ + H2O <=> 5-Carboxymethyl-2-hydroxymuconate + NADH + H+ (R04418, EC 1.2.1.60). Catalysed by 5-carboxymethyl-2-hydroxymuconic-semialdehyde dehydrogenase: hpaE (ACMHLQ_08255).
2-Oxo-2,3-dihydrofuran-5-acetate => 3-Oxoadipate. 2-Oxo-2,3-dihydrofuran-5-acetate + H2O <=> 3-Oxoadipate (R02991, EC 3.1.1.24). Catalysed by 3-oxoadipate enol-lactonase: pcaD (ACMHLQ_18125).
3,4-Dihydroxybenzoate => 3-Carboxy-cis,cis-muconate. 3,4-Dihydroxybenzoate + Oxygen <=> 3-Carboxy-cis,cis-muconate (R01631, EC 1.13.11.3). Catalysed by protocatechuate 3,4-dioxygenase, alpha subunit: pcaG (ACMHLQ_09640); protocatechuate 3,4-dioxygenase, beta subunit: pcaH (ACMHLQ_09635).
2-Carboxy-2,5-dihydro-5-oxofuran-2-acetate => 2-Oxo-2,3-dihydrofuran-5-acetate. 2-Carboxy-2,5-dihydro-5-oxofuran-2-acetate <=> 2-Oxo-2,3-dihydrofuran-5-acetate + CO2 (R03470, EC 4.1.1.44). Catalysed by 4-carboxymuconolactone decarboxylase: ACMHLQ_17865.
4-Hydroxybenzoate => 3,4-Dihydroxybenzoate. 4-Hydroxybenzoate + Oxygen + NADPH + H+ <=> 3,4-Dihydroxybenzoate + NADP+ + H2O (R01298, EC 1.14.13.2). Catalysed by p-hydroxybenzoate 3-monooxygenase: pobA (ACMHLQ_10880).
1-Hydroxymethylnaphthalene => 1-Naphthaldehyde. 1-Hydroxymethylnaphthalene + NAD+ <=> 1-Naphthaldehyde + NADH + H+ (R06917, EC 1.1.1.1). Catalysed by S-(hydroxymethyl)glutathione dehydrogenase / alcohol dehydrogenase: ACMHLQ_06160.
(2-Naphthyl)methanol => 2-Naphthaldehyde. (2-Naphthyl)methanol + NAD+ <=> 2-Naphthaldehyde + NADH + H+ (R06927, EC 1.1.1.1). Catalysed by S-(hydroxymethyl)glutathione dehydrogenase / alcohol dehydrogenase: ACMHLQ_06160.
